bin_013 (David-Lee86/min-com-choc): ADP-L-glycero-beta-D-manno-heptose biosynthesis
Organism: an organism or community that the file does not name
5 reactions and 3 genes.

1. D-glycero-D-manno-heptose 7-phosphate aldose-ketose-isomerase (RXN0-4301)
   D-sedoheptulose 7-phosphate => D-glycero-D-manno-heptose 7-phosphate  (cytosol)
   Genes: bin_013_contig69_42115_42693_+

2. ATP:D-glycero-beta-D-manno-heptose 7-phosphate 1-phosphotransferase (RXN0-4341)
   D-glycero-D-manno-heptose 7-phosphate + ATP => H+ + D-glycero-β-D-manno-heptose 1,7-bisphosphate + ADP  (cytosol)
   Genes: bin_013_contig43_46353_47975_-

3. D-glycero-D-manno-heptose 1,7-bisphosphate phosphatase (RXN0-4361)
   D-glycero-β-D-manno-heptose 1,7-bisphosphate + H2O => D-glycero-β-D-manno-heptose 1-phosphate + phosphate  (cytosol)

4. D-glycero-D-manno-hepose 1-phosphate adenyltransferase (RXN0-4342)
   H+ + D-glycero-β-D-manno-heptose 1-phosphate + ATP => ADP-D-glycero-β-D-manno-heptose + diphosphate  (cytosol)
   Genes: bin_013_contig43_46353_47975_-

5. ADP-D-glycero-D-manno-heptose 6-epimerase (5.1.3.20-RXN)
   ADP-D-glycero-β-D-manno-heptose => ADP-L-glycero-β-D-manno-heptose  (cytosol)
   Genes: bin_013_contig34_30134_31126_+